Gut microbiome atlas model msp_0464: Methane metabolism
Organism: [Eubacterium] ramulus 2 (metagenomic species pangenome msp_0464)
9 reactions.
The model file names no subsystems; reactions are grouped by the subsystem or pathway that their identifiers have in BiGG, VMH, KEGG or MetaCyc, so a group may be only a fragment of its pathway.

- D-arabino-6-Phospho-hex-3-ulose <-> D-fructose-6-phosphate in the cytosol. rxn03644 (EC 5.-.-.-), no gene assigned.
- ATP + D-fructose-6-phosphate -> ADP + D-fructose-1,6-bisphosphate in the cytosol. ATP:D-fructose-6-phosphate 1-phosphotransferase (EC 2.7.1.11), no gene assigned.
- H2O + D-fructose-1,6-bisphosphate -> Phosphate + H+ + D-fructose-6-phosphate in the cytosol. D-Fructose-1,6-bisphosphate 1-phosphohydrolase (EC 3.1.3.11), no gene assigned.
- D-fructose-1,6-bisphosphate <-> Glycerone-phosphate + Glyceraldehyde3-phosphate in the cytosol. D-Fructose-1,6-bisphosphate D-glyceraldehyde-3-phosphate-lyase (EC 4.1.2.13), no gene assigned.
- Coenzyme F420 + H2 -> Reduced coenzyme F420 in the cytosol. Hydrogen:(acceptor) oxidoreductase (EC 1.12.98.1), no gene assigned.
- H2O + Formylmethanofuran <-> Formate + Methanofuran in the cytosol. rxn07849 (EC 1.2.99.5), no gene assigned.
- NADP + Formate -> NADPH + CO2 in the cytosol. Formate:NADP+ oxidoreductase (EC 1.2.1.43), no gene assigned.
- H2O + Acetyl-CoA + 2-Oxoadipate -> CoA + H+ + (R)-(homo)2citrate in the cytosol. rxn11858 (EC 4.1.3.-), no gene assigned.
- H2O + Acetyl-CoA + 2-Oxopimelate -> CoA + H+ + (R)-(homo)3citrate in the cytosol. rxn11859 (EC 4.1.3.-), no gene assigned.